Pathway: Biosynthesis of secondary metabolites - Clostridiales bacterium FE2010 (part 1 of 2)
KEGG pathway cbaf01110
Organism: Clostridiales bacterium FE2010 (Prokaryotes > Bacteria > Clostridia > unclassified Eubacteriales)
Genes are placed on KEGG's reference pathway by orthology. The organism may not use every step.
Only part of this genome's gene assignments is listed here.
Class: Pathway map

Histidine biosynthesis, PRPP => histidine (module M00026, complete in this genome):
Step 1: 5-Phospho-alpha-D-ribose 1-diphosphate <=> 1-(5-Phospho-D-ribosyl)-ATP. 1-(5-Phospho-D-ribosyl)-ATP + Diphosphate <=> ATP + 5-Phospho-alpha-D-ribose 1-diphosphate (R01071, EC 2.4.2.17). Catalysed by ATP phosphoribosyltransferase: JS518_02755; ATP phosphoribosyltransferase regulatory subunit: JS518_02750.
Step 2: 1-(5-Phospho-D-ribosyl)-ATP <=> Phosphoribosyl-AMP. 1-(5-Phospho-D-ribosyl)-ATP + H2O <=> Phosphoribosyl-AMP + Diphosphate (R04035, EC 3.6.1.31). Catalysed by phosphoribosyl-AMP cyclohydrolase / phosphoribosyl-ATP pyrophosphohydrolase: JS518_02790.
Step 3: Phosphoribosyl-AMP <=> 5-(5-Phospho-D-ribosylaminoformimino)-1-(5-phosphoribosyl)-imidazole-4-carboxamide. Phosphoribosyl-AMP + H2O <=> 5-(5-Phospho-D-ribosylaminoformimino)-1-(5-phosphoribosyl)-imidazole-4-carboxamide (R04037, EC 3.5.4.19). Catalysed by phosphoribosyl-AMP cyclohydrolase / phosphoribosyl-ATP pyrophosphohydrolase: JS518_02790.
Step 4: 5-(5-Phospho-D-ribosylaminoformimino)-1-(5-phosphoribosyl)-imidazole-4-carboxamide <=> N-(5'-Phospho-D-1'-ribulosylformimino)-5-amino-1-(5''-phospho-D-ribosyl)-4-imidazolecarboxamide (R04640, EC 5.3.1.16). Catalysed by phosphoribosylformimino-5-aminoimidazole carboxamide ribotide isomerase: hisA (JS518_02780).
Step 5: N-(5'-Phospho-D-1'-ribulosylformimino)-5-amino-1-(5''-phospho-D-ribosyl)-4-imidazolecarboxamide <=> D-erythro-1-(Imidazol-4-yl)glycerol 3-phosphate. N-(5'-Phospho-D-1'-ribulosylformimino)-5-amino-1-(5''-phospho-D-ribosyl)-4-imidazolecarboxamide + L-Glutamine <=> D-erythro-1-(Imidazol-4-yl)glycerol 3-phosphate + 1-(5'-Phosphoribosyl)-5-amino-4-imidazolecarboxamide + L-Glutamate (R04558, EC 4.3.2.10). Catalysed by imidazole glycerol-phosphate synthase subunit HisF: hisF (JS518_02785); imidazole glycerol-phosphate synthase subunit HisH: hisH (JS518_02775).
Step 6: D-erythro-1-(Imidazol-4-yl)glycerol 3-phosphate <=> 3-(Imidazol-4-yl)-2-oxopropyl phosphate. D-erythro-1-(Imidazol-4-yl)glycerol 3-phosphate <=> 3-(Imidazol-4-yl)-2-oxopropyl phosphate + H2O (R03457, EC 4.2.1.19). Catalysed by imidazoleglycerol-phosphate dehydratase: hisB (JS518_02770).
Step 7: 3-(Imidazol-4-yl)-2-oxopropyl phosphate <=> L-Histidinol phosphate. L-Histidinol phosphate + 2-Oxoglutarate <=> 3-(Imidazol-4-yl)-2-oxopropyl phosphate + L-Glutamate (R03243, EC 2.6.1.9). Catalysed by histidinol-phosphate aminotransferase: JS518_02765.
Step 8: L-Histidinol phosphate <=> L-Histidinol. L-Histidinol phosphate + H2O <=> L-Histidinol + Orthophosphate (R03013, EC 3.1.3.15). Catalysed by histidinol-phosphatase (PHP family): JS518_02795, JS518_11870.
Step 9: L-Histidinol <=> L-Histidinal. L-Histidinol + NAD+ <=> L-Histidinal + NADH + H+ (R03012, EC 1.1.1.23). Catalysed by histidinol dehydrogenase: hisD (JS518_02760).
Step 10: L-Histidinal <=> L-Histidine. L-Histidinal + H2O + NAD+ <=> L-Histidine + NADH + H+ (R01163, EC 1.1.1.23). Catalysed by histidinol dehydrogenase: hisD.

Lysine biosynthesis, DAP aminotransferase pathway, aspartate => lysine (module M00527, complete in this genome):
Step 1: L-Aspartate <=> 4-Phospho-L-aspartate. ATP + L-Aspartate <=> ADP + 4-Phospho-L-aspartate (R00480, EC 2.7.2.4). Catalysed by aspartate kinase: JS518_11960.
Step 2: 4-Phospho-L-aspartate <=> L-Aspartate 4-semialdehyde. L-Aspartate 4-semialdehyde + Orthophosphate + NADP+ <=> 4-Phospho-L-aspartate + NADPH + H+ (R02291, EC 1.2.1.11). Catalysed by aspartate-semialdehyde dehydrogenase: asd (JS518_06245).
Step 3: L-Aspartate 4-semialdehyde <=> (2S,4S)-4-Hydroxy-2,3,4,5-tetrahydrodipicolinate. L-Aspartate 4-semialdehyde + Pyruvate <=> (2S,4S)-4-Hydroxy-2,3,4,5-tetrahydrodipicolinate + H2O (R10147, EC 4.3.3.7). Catalysed by 4-hydroxy-tetrahydrodipicolinate synthase: JS518_11295.
Step 4: (2S,4S)-4-Hydroxy-2,3,4,5-tetrahydrodipicolinate <=> 2,3,4,5-Tetrahydrodipicolinate. 2,3,4,5-Tetrahydrodipicolinate + NAD+ + H2O <=> (2S,4S)-4-Hydroxy-2,3,4,5-tetrahydrodipicolinate + NADH + H+ (R04198, EC 1.17.1.8). Catalysed by 4-hydroxy-tetrahydrodipicolinate reductase: JS518_11290. Alternatively: 2,3,4,5-Tetrahydrodipicolinate + NADP+ + H2O <=> (2S,4S)-4-Hydroxy-2,3,4,5-tetrahydrodipicolinate + NADPH + H+ (R04199, EC 1.17.1.8). Catalysed by 4-hydroxy-tetrahydrodipicolinate reductase: JS518_11290.
Step 5: 2,3,4,5-Tetrahydrodipicolinate <=> LL-2,6-Diaminoheptanedioate. LL-2,6-Diaminoheptanedioate + 2-Oxoglutarate <=> 2,3,4,5-Tetrahydrodipicolinate + L-Glutamate + H2O (R07613, EC 2.6.1.83). Catalysed by LL-diaminopimelate aminotransferase: JS518_10005.
Step 6: LL-2,6-Diaminoheptanedioate <=> meso-2,6-Diaminoheptanedioate (R02735, EC 5.1.1.7). Catalysed by diaminopimelate epimerase: JS518_03425.
Step 7: meso-2,6-Diaminoheptanedioate <=> L-Lysine. meso-2,6-Diaminoheptanedioate <=> L-Lysine + CO2 (R00451, EC 4.1.1.20). Catalysed by diaminopimelate decarboxylase: JS518_13310.

Tryptophan biosynthesis, chorismate => tryptophan (module M00023, complete in this genome):
Step 1: Chorismate <=> Anthranilate. Chorismate + Ammonia <=> Anthranilate + Pyruvate + H2O (R00985, EC 4.1.3.27). Catalysed by anthranilate synthase component I: trpE (JS518_09980); anthranilate synthase component II: JS518_09975. Alternatively: Chorismate + L-Glutamine <=> Anthranilate + Pyruvate + L-Glutamate (R00986, EC 4.1.3.27). Catalysed by anthranilate synthase component I: trpE; anthranilate synthase component II: JS518_09975.
Step 2: Anthranilate <=> N-(5-Phospho-D-ribosyl)anthranilate. N-(5-Phospho-D-ribosyl)anthranilate + Diphosphate <=> Anthranilate + 5-Phospho-alpha-D-ribose 1-diphosphate (R01073, EC 2.4.2.18). Catalysed by anthranilate phosphoribosyltransferase: trpD (JS518_09970).
Step 3: N-(5-Phospho-D-ribosyl)anthranilate <=> 1-(2-Carboxyphenylamino)-1-deoxy-D-ribulose 5-phosphate (R03509, EC 5.3.1.24). Catalysed by phosphoribosylanthranilate isomerase: JS518_09960.
Step 4: 1-(2-Carboxyphenylamino)-1-deoxy-D-ribulose 5-phosphate <=> Indoleglycerol phosphate. 1-(2-Carboxyphenylamino)-1-deoxy-D-ribulose 5-phosphate <=> Indoleglycerol phosphate + CO2 + H2O (R03508, EC 4.1.1.48). Catalysed by indole-3-glycerol phosphate synthase: trpC (JS518_09965).
Step 5: Indoleglycerol phosphate <=> L-Tryptophan. L-Serine + Indoleglycerol phosphate <=> L-Tryptophan + D-Glyceraldehyde 3-phosphate + H2O (R02722, EC 4.2.1.20). Catalysed by tryptophan synthase alpha chain: JS518_09950; tryptophan synthase beta chain: trpB (JS518_09955); tryptophan synthase beta chain: JS518_15360.

Threonine biosynthesis, aspartate => homoserine => threonine (module M00018, complete in this genome):
Step 1: L-Aspartate <=> 4-Phospho-L-aspartate. Reaction R00480 (JS518_11960), as in step 1 of module M00527.
Step 2: 4-Phospho-L-aspartate <=> L-Aspartate 4-semialdehyde. Reaction R02291 (asd), as in step 2 of module M00527.
Step 3: L-Aspartate 4-semialdehyde <=> L-Homoserine. L-Homoserine + NAD+ <=> L-Aspartate 4-semialdehyde + NADH + H+ (R01773, EC 1.1.1.3). Catalysed by homoserine dehydrogenase: JS518_13010. Alternatively: L-Homoserine + NADP+ <=> L-Aspartate 4-semialdehyde + NADPH + H+ (R01775, EC 1.1.1.3). Catalysed by homoserine dehydrogenase: JS518_13010.
Step 4: L-Homoserine <=> O-Phospho-L-homoserine. ATP + L-Homoserine <=> ADP + O-Phospho-L-homoserine (R01771, EC 2.7.1.39). Catalysed by phosphoserine / homoserine phosphotransferase: thrH (JS518_11160).
Step 5: O-Phospho-L-homoserine <=> L-Threonine. O-Phospho-L-homoserine + H2O <=> L-Threonine + Orthophosphate (R01466, EC 4.2.3.1). Catalysed by threonine synthase: JS518_01590.

dTDP-L-Rha biosynthesis, Glc-1P => dTDP-L-Rha (module M00793, complete in this genome):
Step 1: D-Glucose 1-phosphate <=> dTDP-glucose. dTTP + D-Glucose 1-phosphate <=> Diphosphate + dTDP-glucose (R02328, EC 2.7.7.24). Catalysed by glucose-1-phosphate thymidylyltransferase: JS518_03725, rfbA (JS518_12115).
Step 2: dTDP-glucose <=> dTDP-4-oxo-6-deoxy-D-glucose. dTDP-glucose <=> dTDP-4-oxo-6-deoxy-D-glucose + H2O (R06513, EC 4.2.1.46). Catalysed by dTDP-glucose 4,6-dehydratase: rfbB (JS518_12105), JS518_12280.
Step 3: dTDP-4-oxo-6-deoxy-D-glucose <=> dTDP-4-dehydro-beta-L-rhamnose (R06514, EC 5.1.3.13). Catalysed by dTDP-4-dehydrorhamnose 3,5-epimerase: JS518_02660, rfbC (JS518_12110).
Step 4: dTDP-4-dehydro-beta-L-rhamnose <=> dTDP-L-rhamnose. dTDP-L-rhamnose + NADP+ <=> dTDP-4-dehydro-beta-L-rhamnose + NADPH + H+ (R02777, EC 1.1.1.133). Catalysed by dTDP-4-dehydrorhamnose reductase: rfbD (JS518_11965).

Cysteine biosynthesis, serine => cysteine (module M00021, complete in this genome):
Step 1: L-Serine <=> O-Acetyl-L-serine. L-Serine + Acetyl-CoA <=> O-Acetyl-L-serine + CoA (R00586, EC 2.3.1.30). Catalysed by serine O-acetyltransferase: JS518_03700, JS518_14580.
Step 2: O-Acetyl-L-serine + Hydrogen sulfide <=> L-Cysteine. O-Acetyl-L-serine + Hydrogen sulfide <=> L-Cysteine + Acetate (R00897, EC 2.5.1.47). Catalysed by cysteine synthase: cysK (JS518_08175), cysK (JS518_08750), JS518_08770, cysK (JS518_10730).

C5 isoprenoid biosynthesis, non-mevalonate pathway (module M00096, partly present):
Step 1: D-Glyceraldehyde 3-phosphate + Pyruvate <=> 1-Deoxy-D-xylulose 5-phosphate. Pyruvate + D-Glyceraldehyde 3-phosphate <=> 1-Deoxy-D-xylulose 5-phosphate + CO2 (R05636, EC 2.2.1.7). Catalysed by 1-deoxy-D-xylulose-5-phosphate synthase: JS518_05170.
Step 2: 1-Deoxy-D-xylulose 5-phosphate <=> 2-C-Methyl-D-erythritol 4-phosphate. 2-C-Methyl-D-erythritol 4-phosphate + NADP+ <=> 1-Deoxy-D-xylulose 5-phosphate + NADPH + H+ (R05688, EC 1.1.1.267). Catalysed by 1-deoxy-D-xylulose-5-phosphate reductoisomerase: JS518_10430.
Step 3: 2-C-Methyl-D-erythritol 4-phosphate <=> 4-(Cytidine 5'-diphospho)-2-C-methyl-D-erythritol. 2-C-Methyl-D-erythritol 4-phosphate + CTP <=> 4-(Cytidine 5'-diphospho)-2-C-methyl-D-erythritol + Diphosphate (R05633, EC 2.7.7.60). Catalysed by 2-C-methyl-D-erythritol 4-phosphate cytidylyltransferase / 2-C-methyl-D-erythritol 2,4-cyclodiphosphate synthase: JS518_05090.
Step 4: 4-(Cytidine 5'-diphospho)-2-C-methyl-D-erythritol <=> 2-Phospho-4-(cytidine 5'-diphospho)-2-C-methyl-D-erythritol. 4-(Cytidine 5'-diphospho)-2-C-methyl-D-erythritol + ATP <=> 2-Phospho-4-(cytidine 5'-diphospho)-2-C-methyl-D-erythritol + ADP (R05634, EC 2.7.1.148). Catalysed by 4-diphosphocytidyl-2-C-methyl-D-erythritol kinase: ispE (JS518_04400).
Step 5: 2-Phospho-4-(cytidine 5'-diphospho)-2-C-methyl-D-erythritol <=> 2-C-Methyl-D-erythritol 2,4-cyclodiphosphate. 2-Phospho-4-(cytidine 5'-diphospho)-2-C-methyl-D-erythritol <=> 2-C-Methyl-D-erythritol 2,4-cyclodiphosphate + CMP (R05637, EC 4.6.1.12). Catalysed by 2-C-methyl-D-erythritol 4-phosphate cytidylyltransferase / 2-C-methyl-D-erythritol 2,4-cyclodiphosphate synthase: JS518_05090.
Step 6: 2-C-Methyl-D-erythritol 2,4-cyclodiphosphate <=> 1-Hydroxy-2-methyl-2-butenyl 4-diphosphate. 2-C-Methyl-D-erythritol 2,4-cyclodiphosphate + 2 Reduced ferredoxin <=> 1-Hydroxy-2-methyl-2-butenyl 4-diphosphate + H2O + 2 Oxidized ferredoxin (R08689, EC 1.17.7.1). Catalysed by (E)-4-hydroxy-3-methylbut-2-enyl-diphosphate synthase: ispG (JS518_10420). Alternatively: 1-Hydroxy-2-methyl-2-butenyl 4-diphosphate + H2O + Oxidized flavodoxin <=> 2-C-Methyl-D-erythritol 2,4-cyclodiphosphate + Reduced flavodoxin (R10859, EC 1.17.7.3). Catalysed by (E)-4-hydroxy-3-methylbut-2-enyl-diphosphate synthase: ispG.
Step 7: 1-Hydroxy-2-methyl-2-butenyl 4-diphosphate <=> Isopentenyl diphosphate. Reaction R05884.
Step 8: Isopentenyl diphosphate <=> Dimethylallyl diphosphate. Reaction R01123.

Shikimate pathway, phosphoenolpyruvate + erythrose-4P => chorismate (module M00022, partly present):
Step 1: Phosphoenolpyruvate + D-Erythrose 4-phosphate <=> 2-Dehydro-3-deoxy-D-arabino-heptonate 7-phosphate. Phosphoenolpyruvate + D-Erythrose 4-phosphate + H2O <=> 2-Dehydro-3-deoxy-D-arabino-heptonate 7-phosphate + Orthophosphate (R01826, EC 2.5.1.54). Catalysed by 3-deoxy-7-phosphoheptulonate synthase: JS518_15550; 3-deoxy-7-phosphoheptulonate synthase: aroF (JS518_10335).
Step 2: 2-Dehydro-3-deoxy-D-arabino-heptonate 7-phosphate <=> 3-Dehydroquinate. 2-Dehydro-3-deoxy-D-arabino-heptonate 7-phosphate <=> 3-Dehydroquinate + Orthophosphate (R03083, EC 4.2.3.4). Catalysed by 3-dehydroquinate synthase: aroB (JS518_08580).
Step 3: 3-Dehydroquinate <=> 3-Dehydroshikimate. 3-Dehydroquinate <=> 3-Dehydroshikimate + H2O (R03084, EC 4.2.1.10). Catalysed by 3-dehydroquinate dehydratase II: aroQ (JS518_08595).
Step 4: 3-Dehydroshikimate <=> Shikimate. Reaction R02413.
Step 5: Shikimate <=> Shikimate 3-phosphate. ATP + Shikimate <=> ADP + Shikimate 3-phosphate (R02412, EC 2.7.1.71). Catalysed by shikimate kinase: JS518_11725.
Step 6: Shikimate 3-phosphate <=> 5-O-(1-Carboxyvinyl)-3-phosphoshikimate. Phosphoenolpyruvate + Shikimate 3-phosphate <=> Orthophosphate + 5-O-(1-Carboxyvinyl)-3-phosphoshikimate (R03460, EC 2.5.1.19). Catalysed by 3-phosphoshikimate 1-carboxyvinyltransferase: JS518_08600.
Step 7: 5-O-(1-Carboxyvinyl)-3-phosphoshikimate <=> Chorismate. 5-O-(1-Carboxyvinyl)-3-phosphoshikimate <=> Chorismate + Orthophosphate (R01714, EC 4.2.3.5). Catalysed by chorismate synthase: aroC (JS518_08585).

Ornithine-ammonia cycle (module M00978, partly present):
Step 1: Ammonia <=> L-Glutamine. ATP + L-Glutamate + Ammonia <=> ADP + Orthophosphate + L-Glutamine (R00253, EC 6.3.1.2). Catalysed by glutamine synthetase: JS518_05340, glnA (JS518_10000).
Step 2: L-Glutamine <=> Carbamoyl phosphate. 2 ATP + L-Glutamine + HCO3- + H2O <=> 2 ADP + Orthophosphate + L-Glutamate + Carbamoyl phosphate (R00575, EC 6.3.5.5). Catalysed by carbamoyl-phosphate synthase large subunit: carB (JS518_02335), carB (JS518_12675); carbamoyl-phosphate synthase small subunit: JS518_02340.
Step 3: Carbamoyl phosphate <=> L-Citrulline. Carbamoyl phosphate + L-Ornithine <=> Orthophosphate + L-Citrulline (R01398, EC 2.1.3.3). Catalysed by ornithine carbamoyltransferase: argF (JS518_03950).
Step 4: L-Citrulline <=> N-(L-Arginino)succinate. ATP + L-Citrulline + L-Aspartate <=> AMP + Diphosphate + N-(L-Arginino)succinate (R01954, EC 6.3.4.5). Catalysed by argininosuccinate synthase: JS518_02370.
Step 5: N-(L-Arginino)succinate <=> L-Arginine. N-(L-Arginino)succinate <=> Fumarate + L-Arginine (R01086, EC 4.3.2.1). Catalysed by argininosuccinate lyase: argH (JS518_11640).
Step 6: L-Arginine <=> CO2 + Ammonia. Reaction R13308.

C10-C20 isoprenoid biosynthesis, bacteria (module M00364, partly present):
Step 1: Dimethylallyl diphosphate + Isopentenyl diphosphate <=> Geranyl diphosphate. Dimethylallyl diphosphate + Isopentenyl diphosphate <=> Diphosphate + Geranyl diphosphate (R01658, EC 2.5.1.1). Catalysed by geranylgeranyl diphosphate synthase, type II: JS518_03510.
Step 2: Geranyl diphosphate + Isopentenyl diphosphate <=> trans,trans-Farnesyl diphosphate. Geranyl diphosphate + Isopentenyl diphosphate <=> Diphosphate + trans,trans-Farnesyl diphosphate (R02003, EC 2.5.1.10). Catalysed by geranylgeranyl diphosphate synthase, type II: JS518_03510.
Step 3: trans,trans-Farnesyl diphosphate + Isopentenyl diphosphate <=> Geranylgeranyl diphosphate. trans,trans-Farnesyl diphosphate + Isopentenyl diphosphate <=> Diphosphate + Geranylgeranyl diphosphate (R02061, EC 2.5.1.29). Catalysed by geranylgeranyl diphosphate synthase, type II: JS518_03510.

Trehalose biosynthesis, D-glucose-1P => trehalose (module M00565, partly present):
Step 1: D-Glucose 1-phosphate <=> ADP-glucose. ATP + D-Glucose 1-phosphate <=> Diphosphate + ADP-glucose (R00948, EC 2.7.7.27). Catalysed by glucose-1-phosphate adenylyltransferase: glgD (JS518_04960), JS518_04965.
Step 2: ADP-glucose <=> Amylose. ADP-glucose + Amylose <=> ADP + Amylose (R02421, EC 2.4.1.21). Catalysed by starch synthase: glgA (JS518_04955), JS518_07065.
Step 3: Amylose <=> Starch (R02110, EC 2.4.1.18). Catalysed by 1,4-alpha-glucan branching enzyme: JS518_05760, glgB (JS518_07720).
Step 4: Starch <=> Maltodextrin. Reaction R11261.
Step 5: Maltodextrin <=> 1-alpha-D-[(1->4)-alpha-D-Glucosyl](n-1)-alpha-D-glucopyranoside. Reaction R01824.
Step 6: 1-alpha-D-[(1->4)-alpha-D-Glucosyl](n-1)-alpha-D-glucopyranoside <=> alpha,alpha-Trehalose. Reaction R11256.

Further reactions:
3-Methyl-2-oxobutanoic acid <=> L-Valine. L-Valine + 2-Oxoglutarate <=> 3-Methyl-2-oxobutanoic acid + L-Glutamate (R01214, EC 2.6.1.42). Catalysed by branched-chain amino acid aminotransferase: JS518_06050.
(S)-3-Methyl-2-oxopentanoic acid <=> L-Isoleucine. L-Isoleucine + 2-Oxoglutarate <=> (S)-3-Methyl-2-oxopentanoic acid + L-Glutamate (R02199, EC 2.6.1.42). Catalysed by branched-chain amino acid aminotransferase: JS518_06050.
L-Glutamate <=> L-Glutamyl-tRNA(Glu). tRNA(Glu) + L-Glutamate + ATP <=> L-Glutamyl-tRNA(Glu) + Diphosphate + AMP (R05578, EC 6.1.1.17). Catalysed by glutamyl-tRNA synthetase: JS518_08975.
2-Phosphoglycolate <=> Glycolate. 2-Phosphoglycolate + H2O <=> Glycolate + Orthophosphate (R01334, EC 3.1.3.18). Catalysed by phosphoglycolate phosphatase: JS518_01505, JS518_07630, JS518_09770.
Glycine <=> L-Serine. 5,10-Methylenetetrahydrofolate + Glycine + H2O <=> Tetrahydrofolate + L-Serine (R00945, EC 2.1.2.1). Catalysed by glycine hydroxymethyltransferase: JS518_11060.
Riboflavin <=> FMN. ATP + Riboflavin <=> ADP + FMN (R00549, EC 2.7.1.26). Catalysed by riboflavin kinase / FMN adenylyltransferase: JS518_05710.
FMN <=> FAD. ATP + FMN <=> Diphosphate + FAD (R00161, EC 2.7.7.2). Catalysed by riboflavin kinase / FMN adenylyltransferase: JS518_05710.
D-Fructose 6-phosphate <=> D-Mannose 6-phosphate. D-Mannose 6-phosphate <=> D-Fructose 6-phosphate (R00772, EC 5.3.1.8). Catalysed by mannose-6-phosphate isomerase: JS518_00235, JS518_14650.
D-Mannose 1-phosphate <=> GDP-mannose. GTP + D-Mannose 1-phosphate <=> Diphosphate + GDP-mannose (R00885, EC 2.7.7.13). Catalysed by mannose-1-phosphate guanylyltransferase: JS518_12165.
Indoleglycerol phosphate <=> Indole. Indoleglycerol phosphate <=> Indole + D-Glyceraldehyde 3-phosphate (R02340, EC 4.2.1.20). Catalysed by tryptophan synthase alpha chain: JS518_09950; tryptophan synthase beta chain: trpB; tryptophan synthase beta chain: JS518_15360.
L-Methionine <=> S-Adenosyl-L-methionine. Orthophosphate + Diphosphate + S-Adenosyl-L-methionine <=> ATP + L-Methionine + H2O (R00177, EC 2.5.1.6). Catalysed by S-adenosylmethionine synthetase: JS518_11845.
Phosphoenolpyruvate <=> 3-Phosphonopyruvate (R00661, EC 5.4.2.9). Catalysed by phosphoenolpyruvate phosphomutase / 2-hydroxyethylphosphonate cytidylyltransferase: aepX (JS518_12300), aepX (JS518_12380).
3-Phosphonopyruvate <=> Phosphonoacetaldehyde. 3-Phosphonopyruvate <=> Phosphonoacetaldehyde + CO2 (R04053, EC 4.1.1.82). Catalysed by phosphonopyruvate decarboxylase: aepY (JS518_04520), aepY (JS518_12265).
2-Hydroxyethylphosphonate <=> Cytidine 5'-{[hydroxy(2-hydroxyethyl)phosphonoyl]phosphate}. 2-Hydroxyethylphosphonate + CTP <=> Cytidine 5'-{[hydroxy(2-hydroxyethyl)phosphonoyl]phosphate} + Diphosphate (R12498, EC 2.7.7.104). Catalysed by phosphoenolpyruvate phosphomutase / 2-hydroxyethylphosphonate cytidylyltransferase: aepX.
Acetyl-CoA + Oxaloacetate <=> Citrate. Citrate + CoA <=> Acetyl-CoA + H2O + Oxaloacetate (R00351, EC 2.3.3.3). Catalysed by citrate (Re)-synthase: JS518_14740.
Citrate <=> cis-Aconitate. Citrate <=> cis-Aconitate + H2O (R01325, EC 4.2.1.3). Catalysed by aconitate hydratase: JS518_10675.
cis-Aconitate <=> Isocitrate. Isocitrate <=> cis-Aconitate + H2O (R01900, EC 4.2.1.3). Catalysed by aconitate hydratase: JS518_10675.
2-Dehydropantoate <=> (R)-Pantoate. (R)-Pantoate + NADP+ <=> 2-Dehydropantoate + NADPH + H+ (R02472, EC 1.1.1.169). Catalysed by 2-dehydropantoate 2-reductase: JS518_11385.
Chorismate <=> Prephenate (R01715, EC 5.4.99.5). Catalysed by chorismate mutase / prephenate dehydratase: pheA (JS518_10325).
Prephenate <=> Phenylpyruvate. Prephenate <=> Phenylpyruvate + H2O + CO2 (R01373, EC 4.2.1.51, 4.2.1.91). Catalysed by cyclohexadienyl dehydratase: JS518_07815; chorismate mutase / prephenate dehydratase: pheA.
Phenylpyruvate <=> L-Phenylalanine. L-Phenylalanine + 2-Oxoglutarate <=> Phenylpyruvate + L-Glutamate (R00694, EC 2.6.1.9). Catalysed by histidinol-phosphate aminotransferase: JS518_02765.
3-Methyl-2-oxobutanoic acid + Acetyl-CoA <=> alpha-Isopropylmalate. alpha-Isopropylmalate + CoA <=> Acetyl-CoA + 3-Methyl-2-oxobutanoic acid + H2O (R01213, EC 2.3.3.13). Catalysed by 2-isopropylmalate synthase: JS518_04860.
L-Arogenate <=> L-Phenylalanine. L-Arogenate <=> L-Phenylalanine + H2O + CO2 (R00691, EC 4.2.1.51, 4.2.1.91). Catalysed by cyclohexadienyl dehydratase: JS518_07815; chorismate mutase / prephenate dehydratase: pheA.
trans,trans-Farnesyl diphosphate <=> di-trans,poly-cis-Undecaprenyl diphosphate. trans,trans-Farnesyl diphosphate + 8 Isopentenyl diphosphate <=> di-trans,poly-cis-Undecaprenyl diphosphate + 8 Diphosphate (R06447, EC 2.5.1.31). Catalysed by undecaprenyl diphosphate synthase: JS518_10440.
Acyl-carrier protein + Malonyl-CoA <=> Malonyl-[acyl-carrier protein]. Malonyl-CoA + Acyl-carrier protein <=> CoA + Malonyl-[acyl-carrier protein] (R01626, EC 2.3.1.39). Catalysed by [acyl-carrier-protein] S-malonyltransferase: JS518_03295.
Acetyl-CoA <=> Malonyl-CoA. ATP + Acetyl-CoA + HCO3- <=> ADP + Orthophosphate + Malonyl-CoA (R00742, EC 6.4.1.2). Catalysed by acetyl-CoA carboxylase, biotin carboxylase subunit: JS518_03320; acetyl-CoA carboxylase carboxyl transferase subunit alpha: JS518_03330; acetyl-CoA carboxylase carboxyl transferase subunit beta: accD (JS518_03325); acetyl-CoA carboxylase biotin carboxyl carrier protein: accB (JS518_03310).
Acetate <=> Acetyl-CoA. ATP + Acetate + CoA <=> AMP + Diphosphate + Acetyl-CoA (R00235, EC 6.2.1.1). Catalysed by acetyl-CoA synthetase: JS518_03335, JS518_09070, JS518_13365.
cis-beta-D-Glucosyl-2-hydroxycinnamate <=> cis-2-Hydroxycinnamate. cis-beta-D-Glucosyl-2-hydroxycinnamate + H2O <=> cis-2-Hydroxycinnamate + D-Glucose (R04998, EC 3.2.1.21). Catalysed by beta-glucosidase: JS518_01210, JS518_04735, JS518_06850, JS518_12810, JS518_12820; beta-glucosidase: JS518_12870.
Malonyl-CoA <=> Dodecanoyl-[acyl-carrier protein]. Malonyl-CoA + Acetyl-CoA <=> Dodecanoyl-[acyl-carrier protein] (R11671). Catalysed by 3-oxoacyl-[acyl-carrier protein] reductase: JS518_03300, JS518_14595; [acyl-carrier-protein] S-malonyltransferase: JS518_03295.
Oxaloacetate <=> Phosphoenolpyruvate. ATP + Oxaloacetate <=> ADP + Phosphoenolpyruvate + CO2 (R00341, EC 4.1.1.49). Catalysed by phosphoenolpyruvate carboxykinase (ATP): pckA (JS518_03920).
